# De Novo Triacylglycerol Biosynthesis TG(20:4(5Z,8Z,11Z,14Z)/24:0/18:4(6Z,9Z,12Z,15Z)) (PW158745)

Organism: Bos taurus
Category: Metabolic
Propagated by homology from PW025656

## Summary
A triglyceride (TG, triacylglycerol, TAG, or triacylglyceride) is an ester derived from glycerol and three fatty acids. Triglycerides are the main constituents of body fat in humans and other animals, as well as vegetable fat. They are also present in the blood to enable the bidirectional transference of adipose fat and blood glucose from the liver, and are a major component of human skin oils. (Wikipedia) De novo biosynthesis of triglycerides is also known as the phosphatidic acid pathway, and it is mainly associated with the liver and adipose tissue. All membrane-localized enzymes are coloured dark green in the image. First, dihydroxyacetone phosphate (or glycerone phosphate) from glycolysis is used by the cytosolic enzyme glycerol-3-phosphate dehydrogenase [NAD(+)] to synthesize sn-glycerol 3-phosphate. Second, the mitochondrial outer membrane enzyme glycerol-3-phosphate acyltransferase esterifies an acyl-group to the sn-1 position of sn-glycerol 3-phosphate to form 1-acyl-sn-glycerol 3-phosphate (lysophosphatidic acid or LPA). The next three steps are localized to the endoplasmic reticulum membrane. The enzyme 1-acyl-sn-glycerol-3-phosphate acyltransferase converts LPA into phosphatidic acid (1,2-diacyl-sn-glycerol 3-phosphate) by esterifying an acyl-group to the sn-2 position of the glycerol backbone. Next, magnesium-dependent phosphatidate phosphatase catalyzes the conversion of phosphatidic acid into diacylglycerol. Last, the enzyme diacylglycerol O-acyltransferase synthesizes triacylglycerol from diacylglycerol and a fatty acyl-CoA.

## Reactions among these elements
1. Dihydroxyacetone phosphate + NADH => Glycerol 3-phosphate + NAD; catalysed by Glycerol-3-phosphate dehydrogenase [NAD(+)], cytoplasmic (GPD1)
2. Arachidonyl-CoA + Glycerol 3-phosphate => Coenzyme A + LysoPA(20:4(5Z,8Z,11Z,14Z)/0:0); catalysed by Glycerol-3-phosphate acyltransferase (GNPAT)
3. LysoPA(20:4(5Z,8Z,11Z,14Z)/0:0) + Tetracosanoyl-CoA   => Coenzyme A + PA(20:4(5Z,8Z,11Z,14Z)/24:0); catalysed by 1-Acyl-sn-glycerol-3-phosphate acyltransferase (AGPAT1)
4. PA(20:4(5Z,8Z,11Z,14Z)/24:0) + Water => DG(20:4(5Z,8Z,11Z,14Z)/24:0/0:0) + Phosphate; catalysed by Phosphatidate phosphatase
5. DG(20:4(5Z,8Z,11Z,14Z)/24:0/0:0) + Stearidonoyl-CoA => TG(20:4(5Z,8Z,11Z,14Z)/24:0/18:4(6Z,9Z,12Z,15Z)) + Coenzyme A; catalysed by Diacylglycerol O-acyltransferase

## Proteins
Glycerol-3-phosphate dehydrogenase [NAD(+)], cytoplasmic (GPD1, Q5EA88)

## Metabolites
Arachidonyl-CoA; Coenzyme A; DG(20:4(5Z,8Z,11Z,14Z)/24:0/0:0); Dihydroxyacetone phosphate; Glycerol 3-phosphate; Hydrogen Ion; LysoPA(20:4(5Z,8Z,11Z,14Z)/0:0); NAD; NADH; PA(20:4(5Z,8Z,11Z,14Z)/24:0); Phosphate; Stearidonoyl-CoA; Tetracosanoyl-CoA  ; TG(20:4(5Z,8Z,11Z,14Z)/24:0/18:4(6Z,9Z,12Z,15Z)); Water